Reactions with no subsystem in Streptomyces coelicolor A3(2) (part 2 of 3)
Subsystem of sci_secondary_model (kaist-sbml/gem), a genome-scale metabolic model of Streptomyces coelicolor A3(2). It holds 394 reactions and 371 genes.

120. 1-heptadecanoyl-sn-glycerol 3-phosphate O-acyltransferase (ante-iso-C17:0)
   1-ante-isoheptadecanoyl-sn-glycerol 3-phosphate + Ante-isoheptadecanoyl-ACP (ante-iso-C17:0ACP) -> acyl carrier protein + 1,2-diante-isoheptadecanoyl-sn-glycerol 3-phosphate  (cytoplasm)
   Genes: B446_RS32060 or B446_RS05505 or (B446_RS06340 or B446_RS11080 or B446_RS08010) or (B446_RS06340 or B446_RS11080 or B446_RS08010) or B446_RS09075 or (B446_RS06340 or B446_RS11080 or B446_RS08010)

121. CDP-diacylglycerol synthetase (ante-iso-C17:0)
   CTP + H+ + 1,2-diante-isoheptadecanoyl-sn-glycerol 3-phosphate -> CDP-1,2-diante-isoheptadecanoylglycerol + Diphosphate  (cytoplasm)
   Genes: B446_RS26515

122. cardiolipin synthase II (ante-iso-C17:0)
   CDP-1,2-diante-isoheptadecanoylglycerol + Phosphatidylglycerol (diante-isoheptadecanoyl, ante-iso-C17:0) -> cardiolipin (ante-isotetraheptadecanoyl, ante-iso-C17:0) + CMP + H+  (cytoplasm)
   Genes: B446_RS07065

123. Phosphatidylglycerol synthase (ante-iso-C17:0)
   CDP-1,2-diante-isoheptadecanoylglycerol + Glycerol 3-phosphate -> CMP + H+ + Phosphatidylglycerophosphate (diante-isoheptadecanoyl, ante-iso-C17:0)  (cytoplasm)
   Genes: B446_RS27045

124. Phosphatidylinositol synthase (ante-iso-C17:0)
   CDP-1,2-diante-isoheptadecanoylglycerol + myo-Inositol -> CMP + H+ + phosphatidylinositol (diante-isoheptadecanoyl, ante-iso-C17:0)  (cytoplasm)
   Genes: B446_RS07795

125. Phosphatidylserine syntase (ante-iso-C17:0)
   CDP-1,2-diante-isoheptadecanoylglycerol + L-Serine -> CMP + H+ + phosphatidylserine (diante-isoheptadecanoyl, ante-iso-C17:0)  (cytoplasm)
   Genes: B446_RS29835

126. Phosphatidylserine decarboxylase (ante-iso-C17:0)
   H+ + phosphatidylserine (diante-isoheptadecanoyl, ante-iso-C17:0) -> CO2 + phosphatidylethanolamine (diante-isoheptadecanoyl, ante-iso-C17:0)  (cytoplasm)
   Genes: B446_RS29840

127. Phosphatidate phosphatase (ante-iso-C17:0)
   H2O + 1,2-diante-isoheptadecanoyl-sn-glycerol 3-phosphate -> 1,2-Diacyl-sn-glycerol (diante-isoheptadecanoyl, ante-iso-C17:0) + Phosphate  (cytoplasm)

128. Triacylglycerol synthase (ante-iso-C17:0)
   1,2-Diacyl-sn-glycerol (diante-isoheptadecanoyl, ante-iso-C17:0) + Ante-isoheptadecanoyl-ACP (ante-iso-C17:0ACP) -> acyl carrier protein + Triacylglycerol (triante-isoheptadecanoyl, ante-iso-C17:0)  (cytoplasm)

129. acylphosphatase (ante-iso-C17:0)
   Ante-isoheptadecanoyl-phosphate (ante-iso-C17:0) + H2O -> Ante-isoheptadecanoate (ante-iso-C17:0) + 2 H+ + Phosphate  (cytoplasm)
   Genes: B446_RS26335

130. enoyl-[acyl-carrier-protein] reductase (NADPH) (ante-iso-C17:0)
   H+ + NADPH + trans-ante-isoheptadec-2-enoyl-[acyl-carrier protein] -> Ante-isoheptadecanoyl-ACP (ante-iso-C17:0ACP) + NADP+  (cytoplasm)
   Genes: B446_RS09360 or B446_RS28010

131. acyl-(acyl carrier protein):phosphate acyltransferase (ante-iso-C15:0)
   Ante-isopentadecanoyl-ACP (ante-iso-C15:0ACP) + H+ + Phosphate -> acyl carrier protein + Ante-isopentadecanoyl-phosphate (ante-iso-C15:0)  (cytoplasm)

132. acyl-phosphate:glycerol-3-phosphate acyltransferase (ante-iso-C15:0)
   Ante-isopentadecanoyl-phosphate (ante-iso-C15:0) + Glycerol 3-phosphate -> 1-ante-isopentadecanoyl-sn-glycerol 3-phosphate + H+ + Phosphate  (cytoplasm)

133. 1-pentadecanoyl-sn-glycerol 3-phosphate O-acyltransferase (ante-iso-C15:0)
   1-ante-isopentadecanoyl-sn-glycerol 3-phosphate + Ante-isopentadecanoyl-ACP (ante-iso-C15:0ACP) -> acyl carrier protein + 1,2-diante-isopentadecanoyl-sn-glycerol 3-phosphate  (cytoplasm)
   Genes: B446_RS32060 or B446_RS05505 or (B446_RS06340 or B446_RS11080 or B446_RS08010) or (B446_RS06340 or B446_RS11080 or B446_RS08010) or B446_RS09075 or (B446_RS06340 or B446_RS11080 or B446_RS08010)

134. CDP-diacylglycerol synthetase (ante-iso-C15:0)
   CTP + H+ + 1,2-diante-isopentadecanoyl-sn-glycerol 3-phosphate -> CDP-1,2-diante-isopentadecanoylglycerol + Diphosphate  (cytoplasm)
   Genes: B446_RS26515

135. cardiolipin synthase II (ante-iso-C15:0)
   CDP-1,2-diante-isopentadecanoylglycerol + Phosphatidylglycerol (diante-isopentadecanoyl, ante-iso-C15:0) -> cardiolipin (ante-isotetrapentadecanoyl, ante-iso-C15:0) + CMP + H+  (cytoplasm)
   Genes: B446_RS07065

136. Phosphatidylglycerol synthase (ante-iso-C15:0)
   CDP-1,2-diante-isopentadecanoylglycerol + Glycerol 3-phosphate -> CMP + H+ + Phosphatidylglycerophosphate (diante-isopentadecanoyl, ante-iso-C15:0)  (cytoplasm)
   Genes: B446_RS27045

137. Phosphatidylinositol synthase (ante-iso-C15:0)
   CDP-1,2-diante-isopentadecanoylglycerol + myo-Inositol -> CMP + H+ + phosphatidylinositol (diante-isopentadecanoyl, ante-iso-C15:0)  (cytoplasm)
   Genes: B446_RS07795

138. Phosphatidylserine syntase (ante-iso-C15:0)
   CDP-1,2-diante-isopentadecanoylglycerol + L-Serine -> CMP + H+ + phosphatidylserine (diante-isopentadecanoyl, ante-iso-C15:0)  (cytoplasm)
   Genes: B446_RS29835

139. Phosphatidylserine decarboxylase (ante-iso-C15:0)
   H+ + phosphatidylserine (diante-isopentadecanoyl, ante-iso-C15:0) -> CO2 + phosphatidylethanolamine (diante-isopentadecanoyl, ante-iso-C15:0)  (cytoplasm)
   Genes: B446_RS29840

140. Phosphatidate phosphatase (ante-iso-C15:0)
   H2O + 1,2-diante-isopentadecanoyl-sn-glycerol 3-phosphate -> 1,2-Diacyl-sn-glycerol (diante-isopentadecanoyl, ante-iso-C15:0) + Phosphate  (cytoplasm)

141. Triacylglycerol synthase (ante-iso-C15:0)
   1,2-Diacyl-sn-glycerol (diante-isopentadecanoyl, ante-iso-C15:0) + Ante-isopentadecanoyl-ACP (ante-iso-C15:0ACP) -> acyl carrier protein + Triacylglycerol (triante-isopentadecanoyl, ante-iso-C15:0)  (cytoplasm)

142. acylphosphatase (ante-iso-C15:0)
   Ante-isopentadecanoyl-phosphate (ante-iso-C15:0) + H2O -> Ante-isopentadecanoate (ante-iso-C15:0) + 2 H+ + Phosphate  (cytoplasm)
   Genes: B446_RS26335

143. enoyl-[acyl-carrier-protein] reductase (NADPH) (ante-iso-C15:0)
   H+ + NADPH + trans-ante-isopentadec-2-enoyl-[acyl-carrier protein] -> Ante-isopentadecanoyl-ACP (ante-iso-C15:0ACP) + NADP+  (cytoplasm)
   Genes: B446_RS09360 or B446_RS28010

144. enoyl-[acyl-carrier-protein] reductase (NADPH) (ante-iso-C13:0)
   H+ + NADPH + trans-ante-isotridec-2-enoyl-[acyl-carrier protein] -> Ante-isotridecanoyl-ACP (ante-iso-C13:0ACP) + NADP+  (cytoplasm)
   Genes: B446_RS09360 or B446_RS28010

145. enoyl-[acyl-carrier-protein] reductase (NADPH) (ante-iso-C11:0)
   H+ + NADPH + trans-ante-isoundec-2-enoyl-[acyl-carrier protein] -> Ante-isoundecanoyl-ACP (ante-iso-C11:0ACP) + NADP+  (cytoplasm)
   Genes: B446_RS09360 or B446_RS28010

146. enoyl-[acyl-carrier-protein] reductase (NADPH) (ante-iso-C9:0)
   H+ + NADPH + trans-ante-isonon-2-enoyl-[acyl-carrier protein] -> Ante-isononanoyl-ACP (ante-iso-C9:0ACP) + NADP+  (cytoplasm)
   Genes: B446_RS09360 or B446_RS28010

147. enoyl-[acyl-carrier-protein] reductase (NADPH) (ante-iso-C7:0)
   H+ + NADPH + trans-ante-isohep-2-enoyl-[acyl-carrier protein] -> Ante-isoheptanoyl-ACP (ante-iso-C7:0ACP) + NADP+  (cytoplasm)
   Genes: B446_RS09360 or B446_RS28010

148. 3-oxoacyl-[acyl-carrier-protein] synthase (iso-C6:0)
   H+ + Isobutyryl-ACP (iso-C4:0ACP) + Malonyl-[acyl-carrier protein] -> 3-Oxoisohexanoyl-[acyl-carrier protein] + acyl carrier protein + CO2  (cytoplasm)
   Genes: (B446_RS13275 or B446_RS28025 or B446_RS12430 or B446_RS17635 or B446_RS23850) or ((B446_RS13275 or B446_RS28025 or B446_RS13280 or B446_RS12430 or B446_RS17635 or B446_RS23850) or (B446_RS13275 or B446_RS28025 or B446_RS12430 or B446_RS17635 or B446_RS23850))

149. 3-oxoacyl-[acyl-carrier-protein] reductase (iso-C6:0)
   3-Oxoisohexanoyl-[acyl-carrier protein] + H+ + NADPH <-> (R)-3-Hydroxyisohexanoyl-[acyl-carrier protein] + NADP+  (cytoplasm)
   Genes: (B446_RS09365 or B446_RS06860 or B446_RS23860) or (B446_RS10515 or B446_RS06855 or B446_RS31885) or (B446_RS09365 or B446_RS06860 or B446_RS21305 or B446_RS12010 or B446_RS23860) or SCO4501 or B446_RS09480 or SCO4681 or SCO0330

150. 3-hydroxyacyl-[acyl-carrier-protein] dehydratase (iso-C6:0)
   (R)-3-Hydroxyisohexanoyl-[acyl-carrier protein] -> H2O + trans-isohex-2-enoyl-[acyl-carrier protein]  (cytoplasm)

151. enoyl-[acyl-carrier-protein] reductase (NADH) (iso-C6:0)
   H+ + NADH + trans-isohex-2-enoyl-[acyl-carrier protein] -> Isohexanoyl-ACP (iso-C6:0ACP) + NAD+  (cytoplasm)
   Genes: B446_RS09360 or B446_RS28010

152. 3-oxoacyl-[acyl-carrier-protein] synthase (iso-C8:0)
   H+ + Isohexanoyl-ACP (iso-C6:0ACP) + Malonyl-[acyl-carrier protein] -> 3-Oxoisooctanoyl-[acyl-carrier protein] + acyl carrier protein + CO2  (cytoplasm)
   Genes: (B446_RS13275 or B446_RS28025 or B446_RS12430 or B446_RS17635 or B446_RS23850) or ((B446_RS13275 or B446_RS28025 or B446_RS13280 or B446_RS12430 or B446_RS17635 or B446_RS23850) or (B446_RS13275 or B446_RS28025 or B446_RS12430 or B446_RS17635 or B446_RS23850))

153. 3-oxoacyl-[acyl-carrier-protein] reductase (iso-C8:0)
   3-Oxoisooctanoyl-[acyl-carrier protein] + H+ + NADPH <-> (R)-3-Hydroxyisooctanoyl-[acyl-carrier protein] + NADP+  (cytoplasm)
   Genes: (B446_RS09365 or B446_RS06860 or B446_RS23860) or (B446_RS10515 or B446_RS06855 or B446_RS31885) or (B446_RS09365 or B446_RS06860 or B446_RS21305 or B446_RS12010 or B446_RS23860) or SCO4501 or B446_RS09480 or SCO4681 or SCO0330

154. 3-hydroxyacyl-[acyl-carrier-protein] dehydratase (iso-C8:0)
   (R)-3-Hydroxyisooctanoyl-[acyl-carrier protein] -> H2O + trans-isooct-2-enoyl-[acyl-carrier protein]  (cytoplasm)

155. enoyl-[acyl-carrier-protein] reductase (NADH) (iso-C8:0)
   H+ + NADH + trans-isooct-2-enoyl-[acyl-carrier protein] -> Isooctanoyl-ACP (iso-C8:0ACP) + NAD+  (cytoplasm)
   Genes: B446_RS09360 or B446_RS28010

156. 3-oxoacyl-[acyl-carrier-protein] synthase (iso-C10:0)
   H+ + Isooctanoyl-ACP (iso-C8:0ACP) + Malonyl-[acyl-carrier protein] -> 3-Oxoisodecanoyl-[acyl-carrier protein] + acyl carrier protein + CO2  (cytoplasm)
   Genes: (B446_RS13275 or B446_RS28025 or B446_RS12430 or B446_RS17635 or B446_RS23850) or ((B446_RS13275 or B446_RS28025 or B446_RS13280 or B446_RS12430 or B446_RS17635 or B446_RS23850) or (B446_RS13275 or B446_RS28025 or B446_RS12430 or B446_RS17635 or B446_RS23850))

157. 3-oxoacyl-[acyl-carrier-protein] reductase (iso-C10:0)
   3-Oxoisodecanoyl-[acyl-carrier protein] + H+ + NADPH <-> (R)-3-Hydroxyisodecanoyl-[acyl-carrier protein] + NADP+  (cytoplasm)
   Genes: (B446_RS09365 or B446_RS06860 or B446_RS23860) or (B446_RS10515 or B446_RS06855 or B446_RS31885) or (B446_RS09365 or B446_RS06860 or B446_RS21305 or B446_RS12010 or B446_RS23860) or SCO4501 or B446_RS09480 or SCO4681 or SCO0330

158. 3-hydroxyacyl-[acyl-carrier-protein] dehydratase (iso-C10:0)
   (R)-3-Hydroxyisodecanoyl-[acyl-carrier protein] -> H2O + trans-isodec-2-enoyl-[acyl-carrier protein]  (cytoplasm)

159. enoyl-[acyl-carrier-protein] reductase (NADH) (iso-C10:0)
   H+ + NADH + trans-isodec-2-enoyl-[acyl-carrier protein] -> Isodecanoyl-ACP (iso-C10:0ACP) + NAD+  (cytoplasm)
   Genes: B446_RS09360 or B446_RS28010

160. 3-oxoacyl-[acyl-carrier-protein] synthase (iso-C12:0)
   H+ + Isodecanoyl-ACP (iso-C10:0ACP) + Malonyl-[acyl-carrier protein] -> 3-Oxoisododecanoyl-[acyl-carrier protein] + acyl carrier protein + CO2  (cytoplasm)
   Genes: (B446_RS13275 or B446_RS28025 or B446_RS12430 or B446_RS17635 or B446_RS23850) or ((B446_RS13275 or B446_RS28025 or B446_RS13280 or B446_RS12430 or B446_RS17635 or B446_RS23850) or (B446_RS13275 or B446_RS28025 or B446_RS12430 or B446_RS17635 or B446_RS23850))

161. 3-oxoacyl-[acyl-carrier-protein] reductase (iso-C12:0)
   3-Oxoisododecanoyl-[acyl-carrier protein] + H+ + NADPH <-> (R)-3-Hydroxyisododecanoyl-[acyl-carrier protein] + NADP+  (cytoplasm)
   Genes: (B446_RS09365 or B446_RS06860 or B446_RS23860) or (B446_RS10515 or B446_RS06855 or B446_RS31885) or (B446_RS09365 or B446_RS06860 or B446_RS21305 or B446_RS12010 or B446_RS23860) or SCO4501 or B446_RS09480 or SCO4681 or SCO0330

162. 3-hydroxyacyl-[acyl-carrier-protein] dehydratase (iso-C12:0)
   (R)-3-Hydroxyisododecanoyl-[acyl-carrier protein] -> H2O + trans-isododec-2-enoyl-[acyl-carrier protein]  (cytoplasm)

163. enoyl-[acyl-carrier-protein] reductase (NADH) (iso-C12:0)
   H+ + NADH + trans-isododec-2-enoyl-[acyl-carrier protein] -> Isododecanoyl-ACP (iso-C12:0ACP) + NAD+  (cytoplasm)
   Genes: B446_RS09360 or B446_RS28010

164. 3-oxoacyl-[acyl-carrier-protein] synthase (iso-C14:0)
   H+ + Isododecanoyl-ACP (iso-C12:0ACP) + Malonyl-[acyl-carrier protein] -> 3-Oxoisotetradecanoyl-[acyl-carrier protein] + acyl carrier protein + CO2  (cytoplasm)
   Genes: (B446_RS13275 or B446_RS28025 or B446_RS12430 or B446_RS17635 or B446_RS23850) or ((B446_RS13275 or B446_RS28025 or B446_RS13280 or B446_RS12430 or B446_RS17635 or B446_RS23850) or (B446_RS13275 or B446_RS28025 or B446_RS12430 or B446_RS17635 or B446_RS23850))

165. 3-oxoacyl-[acyl-carrier-protein] reductase (iso-C14:0)
   3-Oxoisotetradecanoyl-[acyl-carrier protein] + H+ + NADPH <-> (R)-3-Hydroxyisotetradecanoyl-[acyl-carrier protein] + NADP+  (cytoplasm)
   Genes: (B446_RS09365 or B446_RS06860 or B446_RS23860) or (B446_RS10515 or B446_RS06855 or B446_RS31885) or (B446_RS09365 or B446_RS06860 or B446_RS21305 or B446_RS12010 or B446_RS23860) or SCO4501 or B446_RS09480 or SCO4681 or SCO0330

166. 3-hydroxyacyl-[acyl-carrier-protein] dehydratase (iso-C14:0)
   (R)-3-Hydroxyisotetradecanoyl-[acyl-carrier protein] -> H2O + trans-isoetradec-2-enoyl-[acyl-carrier protein]  (cytoplasm)

167. enoyl-[acyl-carrier-protein] reductase (NADH) (iso-C14:0)
   H+ + NADH + trans-isoetradec-2-enoyl-[acyl-carrier protein] -> Isomyristoyl-ACP (iso-C14:0ACP) + NAD+  (cytoplasm)
   Genes: B446_RS09360 or B446_RS28010

168. 3-oxoacyl-[acyl-carrier-protein] synthase (iso-C16:0)
   H+ + Isomyristoyl-ACP (iso-C14:0ACP) + Malonyl-[acyl-carrier protein] -> 3-Oxoisohexadecanoyl-[acyl-carrier protein] + acyl carrier protein + CO2  (cytoplasm)
   Genes: (B446_RS13275 or B446_RS28025 or B446_RS12430 or B446_RS17635 or B446_RS23850) or ((B446_RS13275 or B446_RS28025 or B446_RS13280 or B446_RS12430 or B446_RS17635 or B446_RS23850) or (B446_RS13275 or B446_RS28025 or B446_RS12430 or B446_RS17635 or B446_RS23850))

169. 3-oxoacyl-[acyl-carrier-protein] reductase (iso-C16:0)
   3-Oxoisohexadecanoyl-[acyl-carrier protein] + H+ + NADPH <-> R-3-hydroxyisopalmitoyl-[acyl-carrier protein] + NADP+  (cytoplasm)
   Genes: (B446_RS09365 or B446_RS06860 or B446_RS23860) or (B446_RS10515 or B446_RS06855 or B446_RS31885) or (B446_RS09365 or B446_RS06860 or B446_RS21305 or B446_RS12010 or B446_RS23860) or SCO4501 or B446_RS09480 or SCO4681 or SCO0330

170. 3-hydroxyacyl-[acyl-carrier-protein] dehydratase (iso-C16:0)
   R-3-hydroxyisopalmitoyl-[acyl-carrier protein] -> H2O + trans-isohexadec-2-enoyl-[acyl-carrier protein]  (cytoplasm)

171. enoyl-[acyl-carrier-protein] reductase (NADH) (iso-C16:0)
   H+ + NADH + trans-isohexadec-2-enoyl-[acyl-carrier protein] -> Isopalmitoyl-ACP (iso-C16:0ACP) + NAD+  (cytoplasm)
   Genes: B446_RS09360 or B446_RS28010

172. 3-oxoacyl-[acyl-carrier-protein] synthase (iso-C18:0)
   H+ + Isopalmitoyl-ACP (iso-C16:0ACP) + Malonyl-[acyl-carrier protein] -> 3-Oxoisooctadecanoyl-[acyl-carrier protein] + acyl carrier protein + CO2  (cytoplasm)
   Genes: (B446_RS13275 or B446_RS28025 or B446_RS12430 or B446_RS17635 or B446_RS23850) or ((B446_RS13275 or B446_RS28025 or B446_RS13280 or B446_RS12430 or B446_RS17635 or B446_RS23850) or (B446_RS13275 or B446_RS28025 or B446_RS12430 or B446_RS17635 or B446_RS23850))

173. 3-oxoacyl-[acyl-carrier-protein] reductase (iso-C18:0)
   3-Oxoisooctadecanoyl-[acyl-carrier protein] + H+ + NADPH <-> (R)-3-Hydroxyisooctadecanoyl-[acyl-carrier protein] + NADP+  (cytoplasm)
   Genes: (B446_RS09365 or B446_RS06860 or B446_RS23860) or (B446_RS10515 or B446_RS06855 or B446_RS31885) or (B446_RS09365 or B446_RS06860 or B446_RS21305 or B446_RS12010 or B446_RS23860) or SCO4501 or B446_RS09480 or SCO4681 or SCO0330

174. 3-hydroxyacyl-[acyl-carrier-protein] dehydratase (iso-C18:0)
   (R)-3-Hydroxyisooctadecanoyl-[acyl-carrier protein] -> H2O + trans-isooctadec-2-enoyl-[acyl-carrier protein]  (cytoplasm)

175. enoyl-[acyl-carrier-protein] reductase (NADH) (iso-C18:0)
   H+ + NADH + trans-isooctadec-2-enoyl-[acyl-carrier protein] -> Isooctadecanoyl-ACP (iso-C18:0ACP) + NAD+  (cytoplasm)
   Genes: B446_RS09360 or B446_RS28010

176. acyl-(acyl carrier protein):phosphate acyltransferase (iso-C18:0)
   H+ + Isooctadecanoyl-ACP (iso-C18:0ACP) + Phosphate -> acyl carrier protein + Isooctadecanoyl-phosphate (n-C18:0)  (cytoplasm)

177. acyl-phosphate:glycerol-3-phosphate acyltransferase (iso-C18:0)
   Glycerol 3-phosphate + Isooctadecanoyl-phosphate (n-C18:0) -> 1-isooctadecanoyl-sn-glycerol 3-phosphate + H+ + Phosphate  (cytoplasm)

178. 1-octadecanoyl-sn-glycerol 3-phosphate O-acyltransferase (iso-C18:0)
   1-isooctadecanoyl-sn-glycerol 3-phosphate + Isooctadecanoyl-ACP (iso-C18:0ACP) -> acyl carrier protein + 1,2-diisooctadecanoyl-sn-glycerol 3-phosphate  (cytoplasm)
   Genes: B446_RS32060 or B446_RS05505 or (B446_RS06340 or B446_RS11080 or B446_RS08010) or (B446_RS06340 or B446_RS11080 or B446_RS08010) or B446_RS09075 or (B446_RS06340 or B446_RS11080 or B446_RS08010)

179. CDP-diacylglycerol synthetase (iso-C18:0)
   CTP + H+ + 1,2-diisooctadecanoyl-sn-glycerol 3-phosphate -> CDP-1,2-diisooctadecanoylglycerol + Diphosphate  (cytoplasm)
   Genes: B446_RS26515

180. cardiolipin synthase II (iso-C18:0)
   CDP-1,2-diisooctadecanoylglycerol + Phosphatidylglycerol (diisooctadecanoyl, iso-C18:0) -> cardiolipin (isotetraoctadecanoyl, iso-C18:0) + CMP + H+  (cytoplasm)
   Genes: B446_RS07065

181. Phosphatidylglycerol synthase (iso-C18:0)
   CDP-1,2-diisooctadecanoylglycerol + Glycerol 3-phosphate -> CMP + H+ + Phosphatidylglycerophosphate (diisooctadecanoyl, iso-C18:0)  (cytoplasm)
   Genes: B446_RS27045

182. Phosphatidylinositol synthase (iso-C18:0)
   CDP-1,2-diisooctadecanoylglycerol + myo-Inositol -> CMP + H+ + phosphatidylinositol (diisooctadecanoyl, iso-C18:0)  (cytoplasm)
   Genes: B446_RS07795

183. Phosphatidylserine syntase (iso-C18:0)
   CDP-1,2-diisooctadecanoylglycerol + L-Serine -> CMP + H+ + phosphatidylserine (diisooctadecanoyl, iso-C18:0)  (cytoplasm)
   Genes: B446_RS29835

184. Phosphatidylserine decarboxylase (iso-C18:0)
   H+ + phosphatidylserine (diisooctadecanoyl, iso-C18:0) -> CO2 + phosphatidylethanolamine (diisooctadecanoyl, iso-C18:0)  (cytoplasm)
   Genes: B446_RS29840

185. Phosphatidate phosphatase (iso-C18:0)
   H2O + 1,2-diisooctadecanoyl-sn-glycerol 3-phosphate -> 1,2-Diacyl-sn-glycerol (diisooctadecanoyl, iso-C18:0) + Phosphate  (cytoplasm)

186. Triacylglycerol synthase (iso-C18:0)
   1,2-Diacyl-sn-glycerol (diisooctadecanoyl, iso-C18:0) + Isooctadecanoyl-ACP (iso-C18:0ACP) -> acyl carrier protein + Triacylglycerol (triisooctadecanoyl, iso-C18:0)  (cytoplasm)

187. acylphosphatase (iso-C18:0)
   H2O + Isooctadecanoyl-phosphate (n-C18:0) -> 2 H+ + Isooctadecanoate (n-C18:0) + Phosphate  (cytoplasm)
   Genes: B446_RS26335

188. enoyl-[acyl-carrier-protein] reductase (NADPH) (iso-C18:0)
   H+ + NADPH + trans-isooctadec-2-enoyl-[acyl-carrier protein] -> Isooctadecanoyl-ACP (iso-C18:0ACP) + NADP+  (cytoplasm)
   Genes: B446_RS09360 or B446_RS28010

189. acyl-(acyl carrier protein):phosphate acyltransferase (iso-C16:0)
   H+ + Isopalmitoyl-ACP (iso-C16:0ACP) + Phosphate -> acyl carrier protein + Isohexadecanoyl-phosphate (n-C16:0)  (cytoplasm)

190. acyl-phosphate:glycerol-3-phosphate acyltransferase (iso-C16:0)
   Glycerol 3-phosphate + Isohexadecanoyl-phosphate (n-C16:0) -> 1-isohexadecanoyl-sn-glycerol 3-phosphate + H+ + Phosphate  (cytoplasm)

191. 1-hexadecanoyl-sn-glycerol 3-phosphate O-acyltransferase (iso-C16:0)
   1-isohexadecanoyl-sn-glycerol 3-phosphate + Isopalmitoyl-ACP (iso-C16:0ACP) -> acyl carrier protein + 1,2-diisohexadecanoyl-sn-glycerol 3-phosphate  (cytoplasm)
   Genes: B446_RS32060 or B446_RS05505 or (B446_RS06340 or B446_RS11080 or B446_RS08010) or (B446_RS06340 or B446_RS11080 or B446_RS08010) or B446_RS09075 or (B446_RS06340 or B446_RS11080 or B446_RS08010)

192. CDP-diacylglycerol synthetase (iso-C16:0)
   CTP + H+ + 1,2-diisohexadecanoyl-sn-glycerol 3-phosphate -> CDP-1,2-diisohexadecanoylglycerol + Diphosphate  (cytoplasm)
   Genes: B446_RS26515

193. cardiolipin synthase II (iso-C16:0)
   CDP-1,2-diisohexadecanoylglycerol + Phosphatidylglycerol (diisohexadecanoyl, iso-C16:0) -> cardiolipin (isotetrahexadecanoyl, iso-C16:0) + CMP + H+  (cytoplasm)
   Genes: B446_RS07065

194. Phosphatidylglycerol synthase (iso-C16:0)
   CDP-1,2-diisohexadecanoylglycerol + Glycerol 3-phosphate -> CMP + H+ + Phosphatidylglycerophosphate (diisohexadecanoyl, iso-C16:0)  (cytoplasm)
   Genes: B446_RS27045

195. Phosphatidylinositol synthase (iso-C16:0)
   CDP-1,2-diisohexadecanoylglycerol + myo-Inositol -> CMP + H+ + phosphatidylinositol (diisohexadecanoyl, iso-C16:0)  (cytoplasm)
   Genes: B446_RS07795

196. Phosphatidylserine syntase (iso-C16:0)
   CDP-1,2-diisohexadecanoylglycerol + L-Serine -> CMP + H+ + phosphatidylserine (diisohexadecanoyl, iso-C16:0)  (cytoplasm)
   Genes: B446_RS29835

197. Phosphatidylserine decarboxylase (iso-C16:0)
   H+ + phosphatidylserine (diisohexadecanoyl, iso-C16:0) -> CO2 + phosphatidylethanolamine (diisohexadecanoyl, iso-C16:0)  (cytoplasm)
   Genes: B446_RS29840

198. Phosphatidate phosphatase (iso-C16:0)
   H2O + 1,2-diisohexadecanoyl-sn-glycerol 3-phosphate -> 1,2-Diacyl-sn-glycerol (diisohexadecanoyl, iso-C16:0) + Phosphate  (cytoplasm)

199. Triacylglycerol synthase (iso-C16:0)
   1,2-Diacyl-sn-glycerol (diisohexadecanoyl, iso-C16:0) + Isopalmitoyl-ACP (iso-C16:0ACP) -> acyl carrier protein + Triacylglycerol (triisohexadecanoyl, iso-C16:0)  (cytoplasm)

200. acylphosphatase (iso-C16:0)
   H2O + Isohexadecanoyl-phosphate (n-C16:0) -> 2 H+ + Isohexadecanoate (n-C16:0) + Phosphate  (cytoplasm)
   Genes: B446_RS26335

201. enoyl-[acyl-carrier-protein] reductase (NADPH) (iso-C16:0)
   H+ + NADPH + trans-isohexadec-2-enoyl-[acyl-carrier protein] -> Isopalmitoyl-ACP (iso-C16:0ACP) + NADP+  (cytoplasm)
   Genes: B446_RS09360 or B446_RS28010

202. acyl-(acyl carrier protein):phosphate acyltransferase (iso-C14:0)
   H+ + Isomyristoyl-ACP (iso-C14:0ACP) + Phosphate -> acyl carrier protein + Isotetradecanoyl-phosphate (iso-C14:0)  (cytoplasm)

203. acyl-phosphate:glycerol-3-phosphate acyltransferase (iso-C14:0)
   Glycerol 3-phosphate + Isotetradecanoyl-phosphate (iso-C14:0) -> 1-isotetradecanoyl-sn-glycerol 3-phosphate + H+ + Phosphate  (cytoplasm)

204. 1-tetradecanoyl-sn-glycerol 3-phosphate O-acyltransferase (iso-C14:0)
   1-isotetradecanoyl-sn-glycerol 3-phosphate + Isomyristoyl-ACP (iso-C14:0ACP) -> acyl carrier protein + 1,2-diisotetradecanoyl-sn-glycerol 3-phosphate  (cytoplasm)
   Genes: B446_RS32060 or B446_RS05505 or (B446_RS06340 or B446_RS11080 or B446_RS08010) or (B446_RS06340 or B446_RS11080 or B446_RS08010) or B446_RS09075 or (B446_RS06340 or B446_RS11080 or B446_RS08010)

205. CDP-diacylglycerol synthetase (iso-C14:0)
   CTP + H+ + 1,2-diisotetradecanoyl-sn-glycerol 3-phosphate -> CDP-1,2-diisotetradecanoylglycerol + Diphosphate  (cytoplasm)
   Genes: B446_RS26515

206. cardiolipin synthase II (iso-C14:0)
   CDP-1,2-diisotetradecanoylglycerol + Phosphatidylglycerol (diisotetradecanoyl, iso-C14:0) -> cardiolipin (isotetratetradecanoyl, iso-C14:0) + CMP + H+  (cytoplasm)
   Genes: B446_RS07065

207. Phosphatidylglycerol synthase (iso-C14:0)
   CDP-1,2-diisotetradecanoylglycerol + Glycerol 3-phosphate -> CMP + H+ + Phosphatidylglycerophosphate (diisotetradecanoyl, iso-C14:0)  (cytoplasm)
   Genes: B446_RS27045

208. Phosphatidylinositol synthase (iso-C14:0)
   CDP-1,2-diisotetradecanoylglycerol + myo-Inositol -> CMP + H+ + phosphatidylinositol (diisotetradecanoyl, iso-C14:0)  (cytoplasm)
   Genes: B446_RS07795

209. Phosphatidylserine syntase (iso-C14:0)
   CDP-1,2-diisotetradecanoylglycerol + L-Serine -> CMP + H+ + phosphatidylserine (diisotetradecanoyl, iso-C14:0)  (cytoplasm)
   Genes: B446_RS29835

210. Phosphatidylserine decarboxylase (iso-C14:0)
   H+ + phosphatidylserine (diisotetradecanoyl, iso-C14:0) -> CO2 + phosphatidylethanolamine (diisotetradecanoyl, iso-C14:0)  (cytoplasm)
   Genes: B446_RS29840

211. Phosphatidate phosphatase (iso-C14:0)
   H2O + 1,2-diisotetradecanoyl-sn-glycerol 3-phosphate -> 1,2-Diacyl-sn-glycerol (diisotetradecanoyl, iso-C14:0) + Phosphate  (cytoplasm)

212. Triacylglycerol synthase (iso-C14:0)
   1,2-Diacyl-sn-glycerol (diisotetradecanoyl, iso-C14:0) + Isomyristoyl-ACP (iso-C14:0ACP) -> acyl carrier protein + Triacylglycerol (triisotetradecanoyl, iso-C14:0)  (cytoplasm)

213. acylphosphatase (iso-C14:0)
   H2O + Isotetradecanoyl-phosphate (iso-C14:0) -> 2 H+ + Isotetradecanoate (iso-C14:0) + Phosphate  (cytoplasm)
   Genes: B446_RS26335

214. enoyl-[acyl-carrier-protein] reductase (NADPH) (iso-C14:0)
   H+ + NADPH + trans-isoetradec-2-enoyl-[acyl-carrier protein] -> Isomyristoyl-ACP (iso-C14:0ACP) + NADP+  (cytoplasm)
   Genes: B446_RS09360 or B446_RS28010

215. enoyl-[acyl-carrier-protein] reductase (NADPH) (iso-C12:0)
   H+ + NADPH + trans-isododec-2-enoyl-[acyl-carrier protein] -> Isododecanoyl-ACP (iso-C12:0ACP) + NADP+  (cytoplasm)
   Genes: B446_RS09360 or B446_RS28010

216. enoyl-[acyl-carrier-protein] reductase (NADPH) (iso-C10:0)
   H+ + NADPH + trans-isodec-2-enoyl-[acyl-carrier protein] -> Isodecanoyl-ACP (iso-C10:0ACP) + NADP+  (cytoplasm)
   Genes: B446_RS09360 or B446_RS28010

217. enoyl-[acyl-carrier-protein] reductase (NADPH) (iso-C8:0)
   H+ + NADPH + trans-isooct-2-enoyl-[acyl-carrier protein] -> Isooctanoyl-ACP (iso-C8:0ACP) + NADP+  (cytoplasm)
   Genes: B446_RS09360 or B446_RS28010

218. enoyl-[acyl-carrier-protein] reductase (NADPH) (iso-C6:0)
   H+ + NADPH + trans-isohex-2-enoyl-[acyl-carrier protein] -> Isohexanoyl-ACP (iso-C6:0ACP) + NADP+  (cytoplasm)
   Genes: B446_RS09360 or B446_RS28010

219. 3-oxoacyl-[acyl-carrier-protein] synthase (iso-C7:0)
   H+ + Isovaleryl-ACP (iso-C5:0ACP) + Malonyl-[acyl-carrier protein] -> 3-Oxoisoheptanoyl-[acyl-carrier protein] + acyl carrier protein + CO2  (cytoplasm)
   Genes: (B446_RS13275 or B446_RS28025 or B446_RS12430 or B446_RS17635 or B446_RS23850) or ((B446_RS13275 or B446_RS28025 or B446_RS13280 or B446_RS12430 or B446_RS17635 or B446_RS23850) or (B446_RS13275 or B446_RS28025 or B446_RS12430 or B446_RS17635 or B446_RS23850))

220. 3-oxoacyl-[acyl-carrier-protein] reductase (iso-C7:0)
   3-Oxoisoheptanoyl-[acyl-carrier protein] + H+ + NADPH <-> (R)-3-Hydroxyisoheptanoyl-[acyl-carrier protein] + NADP+  (cytoplasm)
   Genes: (B446_RS09365 or B446_RS06860 or B446_RS23860) or (B446_RS10515 or B446_RS06855 or B446_RS31885) or (B446_RS09365 or B446_RS06860 or B446_RS21305 or B446_RS12010 or B446_RS23860) or SCO4501 or B446_RS09480 or SCO4681 or SCO0330

221. 3-hydroxyacyl-[acyl-carrier-protein] dehydratase (iso-C7:0)
   (R)-3-Hydroxyisoheptanoyl-[acyl-carrier protein] -> H2O + trans-isohep-2-enoyl-[acyl-carrier protein]  (cytoplasm)

222. enoyl-[acyl-carrier-protein] reductase (NADH) (iso-C7:0)
   H+ + NADH + trans-isohep-2-enoyl-[acyl-carrier protein] -> Isoheptanoyl-ACP (iso-C7:0ACP) + NAD+  (cytoplasm)
   Genes: B446_RS09360 or B446_RS28010

223. 3-oxoacyl-[acyl-carrier-protein] synthase (iso-C9:0)
   H+ + Isoheptanoyl-ACP (iso-C7:0ACP) + Malonyl-[acyl-carrier protein] -> 3-Oxoisononanoyl-[acyl-carrier protein] + acyl carrier protein + CO2  (cytoplasm)
   Genes: (B446_RS13275 or B446_RS28025 or B446_RS12430 or B446_RS17635 or B446_RS23850) or ((B446_RS13275 or B446_RS28025 or B446_RS13280 or B446_RS12430 or B446_RS17635 or B446_RS23850) or (B446_RS13275 or B446_RS28025 or B446_RS12430 or B446_RS17635 or B446_RS23850))

224. 3-oxoacyl-[acyl-carrier-protein] reductase (iso-C9:0)
   3-Oxoisononanoyl-[acyl-carrier protein] + H+ + NADPH <-> (R)-3-Hydroxyisononanoyl-[acyl-carrier protein] + NADP+  (cytoplasm)
   Genes: (B446_RS09365 or B446_RS06860 or B446_RS23860) or (B446_RS10515 or B446_RS06855 or B446_RS31885) or (B446_RS09365 or B446_RS06860 or B446_RS21305 or B446_RS12010 or B446_RS23860) or SCO4501 or B446_RS09480 or SCO4681 or SCO0330

225. 3-hydroxyacyl-[acyl-carrier-protein] dehydratase (iso-C9:0)
   (R)-3-Hydroxyisononanoyl-[acyl-carrier protein] -> H2O + trans-isonon-2-enoyl-[acyl-carrier protein]  (cytoplasm)

226. enoyl-[acyl-carrier-protein] reductase (NADH) (iso-C9:0)
   H+ + NADH + trans-isonon-2-enoyl-[acyl-carrier protein] -> Isononanoyl-ACP (iso-C9:0ACP) + NAD+  (cytoplasm)
   Genes: B446_RS09360 or B446_RS28010

227. 3-oxoacyl-[acyl-carrier-protein] synthase (iso-C11:0)
   H+ + Isononanoyl-ACP (iso-C9:0ACP) + Malonyl-[acyl-carrier protein] -> 3-Oxoisoundecanoyl-[acyl-carrier protein] + acyl carrier protein + CO2  (cytoplasm)
   Genes: (B446_RS13275 or B446_RS28025 or B446_RS12430 or B446_RS17635 or B446_RS23850) or ((B446_RS13275 or B446_RS28025 or B446_RS13280 or B446_RS12430 or B446_RS17635 or B446_RS23850) or (B446_RS13275 or B446_RS28025 or B446_RS12430 or B446_RS17635 or B446_RS23850))

228. 3-oxoacyl-[acyl-carrier-protein] reductase (iso-C11:0)
   3-Oxoisoundecanoyl-[acyl-carrier protein] + H+ + NADPH <-> (R)-3-Hydroxyisoundecanoyl-[acyl-carrier protein] + NADP+  (cytoplasm)
   Genes: (B446_RS09365 or B446_RS06860 or B446_RS23860) or (B446_RS10515 or B446_RS06855 or B446_RS31885) or (B446_RS09365 or B446_RS06860 or B446_RS21305 or B446_RS12010 or B446_RS23860) or SCO4501 or B446_RS09480 or SCO4681 or SCO0330

229. 3-hydroxyacyl-[acyl-carrier-protein] dehydratase (iso-C11:0)
   (R)-3-Hydroxyisoundecanoyl-[acyl-carrier protein] -> H2O + trans-isoundec-2-enoyl-[acyl-carrier protein]  (cytoplasm)

230. enoyl-[acyl-carrier-protein] reductase (NADH) (iso-C11:0)
   H+ + NADH + trans-isoundec-2-enoyl-[acyl-carrier protein] -> Isoundecanoyl-ACP (iso-C11:0ACP) + NAD+  (cytoplasm)
   Genes: B446_RS09360 or B446_RS28010

231. 3-oxoacyl-[acyl-carrier-protein] synthase (iso-C13:0)
   H+ + Isoundecanoyl-ACP (iso-C11:0ACP) + Malonyl-[acyl-carrier protein] -> 3-Oxoisotridecanoyl-[acyl-carrier protein] + acyl carrier protein + CO2  (cytoplasm)
   Genes: (B446_RS13275 or B446_RS28025 or B446_RS12430 or B446_RS17635 or B446_RS23850) or ((B446_RS13275 or B446_RS28025 or B446_RS13280 or B446_RS12430 or B446_RS17635 or B446_RS23850) or (B446_RS13275 or B446_RS28025 or B446_RS12430 or B446_RS17635 or B446_RS23850))

232. 3-oxoacyl-[acyl-carrier-protein] reductase (iso-C13:0)
   3-Oxoisotridecanoyl-[acyl-carrier protein] + H+ + NADPH <-> (R)-3-Hydroxyisotridecanoyl-[acyl-carrier protein] + NADP+  (cytoplasm)
   Genes: (B446_RS09365 or B446_RS06860 or B446_RS23860) or (B446_RS10515 or B446_RS06855 or B446_RS31885) or (B446_RS09365 or B446_RS06860 or B446_RS21305 or B446_RS12010 or B446_RS23860) or SCO4501 or B446_RS09480 or SCO4681 or SCO0330

233. 3-hydroxyacyl-[acyl-carrier-protein] dehydratase (iso-C13:0)
   (R)-3-Hydroxyisotridecanoyl-[acyl-carrier protein] -> H2O + trans-isotridec-2-enoyl-[acyl-carrier protein]  (cytoplasm)

234. enoyl-[acyl-carrier-protein] reductase (NADH) (iso-C13:0)
   H+ + NADH + trans-isotridec-2-enoyl-[acyl-carrier protein] -> Isotridecanoyl-ACP (iso-C13:0ACP) + NAD+  (cytoplasm)
   Genes: B446_RS09360 or B446_RS28010

235. 3-oxoacyl-[acyl-carrier-protein] synthase (iso-C15:0)
   H+ + Isotridecanoyl-ACP (iso-C13:0ACP) + Malonyl-[acyl-carrier protein] -> 3-Oxoisopentadecanoyl-[acyl-carrier protein] + acyl carrier protein + CO2  (cytoplasm)
   Genes: (B446_RS13275 or B446_RS28025 or B446_RS12430 or B446_RS17635 or B446_RS23850) or ((B446_RS13275 or B446_RS28025 or B446_RS13280 or B446_RS12430 or B446_RS17635 or B446_RS23850) or (B446_RS13275 or B446_RS28025 or B446_RS12430 or B446_RS17635 or B446_RS23850))

236. 3-oxoacyl-[acyl-carrier-protein] reductase (iso-C15:0)
   3-Oxoisopentadecanoyl-[acyl-carrier protein] + H+ + NADPH <-> (R)-3-Hydroxyisopentadecanoyl-[acyl-carrier protein] + NADP+  (cytoplasm)
   Genes: (B446_RS09365 or B446_RS06860 or B446_RS23860) or (B446_RS10515 or B446_RS06855 or B446_RS31885) or (B446_RS09365 or B446_RS06860 or B446_RS21305 or B446_RS12010 or B446_RS23860) or SCO4501 or B446_RS09480 or SCO4681 or SCO0330

237. 3-hydroxyacyl-[acyl-carrier-protein] dehydratase (iso-C15:0)
   (R)-3-Hydroxyisopentadecanoyl-[acyl-carrier protein] -> H2O + trans-isopentadec-2-enoyl-[acyl-carrier protein]  (cytoplasm)

238. enoyl-[acyl-carrier-protein] reductase (NADH) (iso-C15:0)
   H+ + NADH + trans-isopentadec-2-enoyl-[acyl-carrier protein] -> Isopentadecanoyl-ACP (iso-C15:0ACP) + NAD+  (cytoplasm)
   Genes: B446_RS09360 or B446_RS28010

239. 3-oxoacyl-[acyl-carrier-protein] synthase (iso-C17:0)
   H+ + Isopentadecanoyl-ACP (iso-C15:0ACP) + Malonyl-[acyl-carrier protein] -> 3-Oxoisoheptadecanoyl-[acyl-carrier protein] + acyl carrier protein + CO2  (cytoplasm)
   Genes: (B446_RS13275 or B446_RS28025 or B446_RS12430 or B446_RS17635 or B446_RS23850) or ((B446_RS13275 or B446_RS28025 or B446_RS13280 or B446_RS12430 or B446_RS17635 or B446_RS23850) or (B446_RS13275 or B446_RS28025 or B446_RS12430 or B446_RS17635 or B446_RS23850))

240. 3-oxoacyl-[acyl-carrier-protein] reductase (iso-C17:0)
   3-Oxoisoheptadecanoyl-[acyl-carrier protein] + H+ + NADPH <-> (R)-3-Hydroxyisoheptadecanoyl-[acyl-carrier protein] + NADP+  (cytoplasm)
   Genes: (B446_RS09365 or B446_RS06860 or B446_RS23860) or (B446_RS10515 or B446_RS06855 or B446_RS31885) or (B446_RS09365 or B446_RS06860 or B446_RS21305 or B446_RS12010 or B446_RS23860) or SCO4501 or B446_RS09480 or SCO4681 or SCO0330

241. 3-hydroxyacyl-[acyl-carrier-protein] dehydratase (iso-C17:0)
   (R)-3-Hydroxyisoheptadecanoyl-[acyl-carrier protein] -> H2O + trans-isoheptadec-2-enoyl-[acyl-carrier protein]  (cytoplasm)

242. enoyl-[acyl-carrier-protein] reductase (NADH) (iso-C17:0)
   H+ + NADH + trans-isoheptadec-2-enoyl-[acyl-carrier protein] -> Isoheptadecanoyl-ACP (iso-C17:0ACP) + NAD+  (cytoplasm)
   Genes: B446_RS09360 or B446_RS28010

243. acyl-(acyl carrier protein):phosphate acyltransferase (iso-C17:0)
   H+ + Isoheptadecanoyl-ACP (iso-C17:0ACP) + Phosphate -> acyl carrier protein + Isoheptadecanoyl-phosphate (iso-C17:0)  (cytoplasm)

244. acyl-phosphate:glycerol-3-phosphate acyltransferase (iso-C17:0)
   Glycerol 3-phosphate + Isoheptadecanoyl-phosphate (iso-C17:0) -> 1-isoheptadecanoyl-sn-glycerol 3-phosphate + H+ + Phosphate  (cytoplasm)

245. 1-heptadecanoyl-sn-glycerol 3-phosphate O-acyltransferase (iso-C17:0)
   1-isoheptadecanoyl-sn-glycerol 3-phosphate + Isoheptadecanoyl-ACP (iso-C17:0ACP) -> acyl carrier protein + 1,2-diisoheptadecanoyl-sn-glycerol 3-phosphate  (cytoplasm)
   Genes: B446_RS32060 or B446_RS05505 or (B446_RS06340 or B446_RS11080 or B446_RS08010) or (B446_RS06340 or B446_RS11080 or B446_RS08010) or B446_RS09075 or (B446_RS06340 or B446_RS11080 or B446_RS08010)

246. CDP-diacylglycerol synthetase (iso-C17:0)
   CTP + H+ + 1,2-diisoheptadecanoyl-sn-glycerol 3-phosphate -> CDP-1,2-diisoheptadecanoylglycerol + Diphosphate  (cytoplasm)
   Genes: B446_RS26515

247. cardiolipin synthase II (iso-C17:0)
   CDP-1,2-diisoheptadecanoylglycerol + Phosphatidylglycerol (diisoheptadecanoyl, iso-C17:0) -> cardiolipin (isotetraheptadecanoyl, iso-C17:0) + CMP + H+  (cytoplasm)
   Genes: B446_RS07065

248. Phosphatidylglycerol synthase (iso-C17:0)
   CDP-1,2-diisoheptadecanoylglycerol + Glycerol 3-phosphate -> CMP + H+ + Phosphatidylglycerophosphate (diisoheptadecanoyl, iso-C17:0)  (cytoplasm)
   Genes: B446_RS27045

249. Phosphatidylinositol synthase (iso-C17:0)
   CDP-1,2-diisoheptadecanoylglycerol + myo-Inositol -> CMP + H+ + phosphatidylinositol (diisoheptadecanoyl, iso-C17:0)  (cytoplasm)
   Genes: B446_RS07795

250. Phosphatidylserine syntase (iso-C17:0)
   CDP-1,2-diisoheptadecanoylglycerol + L-Serine -> CMP + H+ + phosphatidylserine (diisoheptadecanoyl, iso-C17:0)  (cytoplasm)
   Genes: B446_RS29835

251. Phosphatidylserine decarboxylase (iso-C17:0)
   H+ + phosphatidylserine (diisoheptadecanoyl, iso-C17:0) -> CO2 + phosphatidylethanolamine (diisoheptadecanoyl, iso-C17:0)  (cytoplasm)
   Genes: B446_RS29840

252. Phosphatidate phosphatase (iso-C17:0)
   H2O + 1,2-diisoheptadecanoyl-sn-glycerol 3-phosphate -> 1,2-Diacyl-sn-glycerol (diisoheptadecanoyl, iso-C17:0) + Phosphate  (cytoplasm)

253. Triacylglycerol synthase (iso-C17:0)
   1,2-Diacyl-sn-glycerol (diisoheptadecanoyl, iso-C17:0) + Isoheptadecanoyl-ACP (iso-C17:0ACP) -> acyl carrier protein + Triacylglycerol (triisoheptadecanoyl, iso-C17:0)  (cytoplasm)

254. acylphosphatase (iso-C17:0)
   H2O + Isoheptadecanoyl-phosphate (iso-C17:0) -> 2 H+ + Isoheptadecanoate (iso-C17:0) + Phosphate  (cytoplasm)
   Genes: B446_RS26335